Fatty acid activation (endoplasmic reticular) in Homo sapiens
Subsystem of blankName (saracardoso/Metabolic_Models), a genome-scale metabolic model of Homo sapiens. It holds 55 reactions and 11 genes.

1. MAR02942, EC 6.2.1.3
   AMP + lauroyl-CoA + PPi → ATP + CoA + lauric acid  (endoplasmic reticulum)
   Genes: ACSL4 or ACSBG1 or ACSL3 or ACSBG2 or SLC27A2 or ACSL1 or ACSL6 or ACSL5 or MEIKIN Closed in the default model.

2. MAR02943, EC 6.2.1.3
   AMP + PPi + tridecanoyl-CoA → ATP + CoA + tridecylic acid  (endoplasmic reticulum)
   Genes: ACSL4 or ACSBG1 or ACSL3 or ACSBG2 or SLC27A2 or ACSL1 or ACSL6 or ACSL5 or MEIKIN Closed in the default model.

3. MAR02944, EC 6.2.1.3
   AMP + myristoyl-CoA + PPi → ATP + CoA + myristic acid  (endoplasmic reticulum)
   Genes: ACSL4 or ACSBG1 or ACSL3 or ACSBG2 or SLC27A2 or ACSL1 or ACSL6 or ACSL5 or MEIKIN Closed in the default model.

4. MAR02945, EC 6.2.1.3
   5-tetradecenoyl-CoA + AMP + PPi → ATP + CoA + physeteric acid  (endoplasmic reticulum)
   Genes: ACSL4 or ACSBG1 or ACSL3 or ACSBG2 or SLC27A2 or ACSL1 or ACSL6 or ACSL5 or MEIKIN Closed in the default model.

5. MAR02946, EC 6.2.1.3
   (9E)-tetradecenoic acid + ATP + CoA → (9E)-tetradecenoyl-CoA + AMP + PPi  (endoplasmic reticulum)
   Genes: ACSL4 or ACSBG1 or ACSL3 or ACSBG2 or SLC27A2 or ACSL1 or ACSL6 or ACSL5 or MEIKIN Closed in the default model.

6. MAR02947, EC 6.2.1.3
   (7Z)-tetradecenoic acid + ATP + CoA → (7Z)-tetradecenoyl-CoA + AMP + PPi  (endoplasmic reticulum)
   Genes: ACSL4 or ACSBG1 or ACSL3 or ACSBG2 or SLC27A2 or ACSL1 or ACSL6 or ACSL5 or MEIKIN Closed in the default model.

7. MAR02948, EC 6.2.1.3
   AMP + pentadecanoyl-CoA + PPi → ATP + CoA + pentadecylic acid  (endoplasmic reticulum)
   Genes: ACSL4 or ACSBG1 or ACSL3 or ACSBG2 or SLC27A2 or ACSL1 or ACSL6 or ACSL5 or MEIKIN Closed in the default model.

8. MAR02949, EC 6.2.1.3
   AMP + palmitoyl-CoA + PPi ⇌ ATP + CoA + palmitate  (endoplasmic reticulum)
   Genes: ACSL4 or ACSBG1 or ACSL3 or ACSBG2 or SLC27A2 or ACSL1 or ACSL6 or ACSL5 or MEIKIN
   Evidence: PMID 8584017, 10548543, 17379924, 17681178, 10548543

9. MAR02951, EC 6.2.1.3
   7-hexadecenoyl-CoA + AMP + PPi → 7-palmitoleic acid + ATP + CoA  (endoplasmic reticulum)
   Genes: ACSL4 or ACSBG1 or ACSL3 or ACSBG2 or SLC27A2 or ACSL1 or ACSL6 or ACSL5 or MEIKIN Closed in the default model.

10. MAR02952, EC 6.2.1.3
   AMP + palmitoleoyl-CoA + PPi → ATP + CoA + palmitolate  (endoplasmic reticulum)
   Genes: ACSL4 or ACSBG1 or ACSL3 or ACSBG2 or SLC27A2 or ACSL1 or ACSL6 or ACSL5 or MEIKIN
   Evidence: PMID 8584017, 9784915, 10479480 Closed in the default model.

11. MAR02954, EC 6.2.1.3
   AMP + heptadecanoyl-CoA + PPi → ATP + CoA + margaric acid  (endoplasmic reticulum)
   Genes: ACSL4 or ACSBG1 or ACSL3 or ACSBG2 or SLC27A2 or ACSL1 or ACSL6 or ACSL5 or MEIKIN Closed in the default model.

12. MAR02955, EC 6.2.1.3
   (10Z)-heptadecenoic acid + ATP + CoA → (10Z)-heptadecenoyl-CoA + AMP + PPi  (endoplasmic reticulum)
   Genes: ACSL4 or ACSBG1 or ACSL3 or ACSBG2 or SLC27A2 or ACSL1 or ACSL6 or ACSL5 or MEIKIN Closed in the default model.

13. MAR02956, EC 6.2.1.3
   9-heptadecenoyl-CoA + AMP + PPi → 9-heptadecylenic acid + ATP + CoA  (endoplasmic reticulum)
   Genes: ACSL4 or ACSBG1 or ACSL3 or ACSBG2 or SLC27A2 or ACSL1 or ACSL6 or ACSL5 or MEIKIN Closed in the default model.

14. MAR02957, EC 6.2.1.3
   AMP + PPi + stearoyl-CoA → ATP + CoA + stearate  (endoplasmic reticulum)
   Genes: ACSL4 or ACSBG1 or ACOT2 or ACSL3 or ACSBG2 or SLC27A2 or ACSL1 or ACSL6 or ACOT4 or ACSL5 or MEIKIN
   Evidence: PMID 8584017 Closed in the default model.

15. MAR02959, EC 6.2.1.3
   ATP + CoA + oleate → AMP + oleoyl-CoA + PPi  (endoplasmic reticulum)
   Genes: ACSL4 or ACSBG1 or ACSL3 or ACSBG2 or SLC27A2 or ACSL1 or ACSL6 or ACSL5 or MEIKIN
   Evidence: PMID 8584017 Closed in the default model.

16. MAR02961, EC 6.2.1.3
   (9E)-octadecenoyl-CoA + AMP + PPi → ATP + CoA + elaidate  (endoplasmic reticulum)
   Genes: ACSL4 or ACSBG1 or ACSL3 or ACSBG2 or SLC27A2 or ACSL1 or ACSL6 or ACSL5 or MEIKIN Closed in the default model.

17. MAR02962, EC 6.2.1.3
   (13Z)-octadecenoic acid + ATP + CoA → (13Z)-octadecenoyl-CoA + AMP + PPi  (endoplasmic reticulum)
   Genes: ACSL4 or ACSBG1 or ACSL3 or ACSBG2 or SLC27A2 or ACSL1 or ACSL6 or ACSL5 or MEIKIN Closed in the default model.

18. MAR02963, EC 6.2.1.3
   AMP + cis-vaccenoyl-CoA + PPi → ATP + cis-vaccenic acid + CoA  (endoplasmic reticulum)
   Genes: ACSL4 or ACSBG1 or ACSL3 or ACSBG2 or SLC27A2 or ACSL1 or ACSL6 or ACSL5 or MEIKIN Closed in the default model.

19. MAR02964, EC 6.2.1.3
   (6Z,9Z)-octadecadienoic acid + ATP + CoA → (6Z,9Z)-octadecadienoyl-CoA + AMP + PPi  (endoplasmic reticulum)
   Genes: ACSL4 or ACSBG1 or ACSL3 or ACSBG2 or SLC27A2 or ACSL1 or ACSL6 or ACSL5 or MEIKIN Closed in the default model.

20. MAR02965, EC 6.2.1.3
   AMP + nonadecanoyl-CoA + PPi → ATP + CoA + nonadecylic acid  (endoplasmic reticulum)
   Genes: ACSL4 or ACSBG1 or ACSL3 or ACSBG2 or SLC27A2 or ACSL1 or ACSL6 or ACSL5 or MEIKIN Closed in the default model.

21. MAR02966, EC 6.2.1.3
   AMP + eicosanoyl-CoA + PPi → ATP + CoA + eicosanoate  (endoplasmic reticulum)
   Genes: ACSL4 or ACSBG1 or ACSL3 or ACSBG2 or SLC27A2 or ACSL1 or ACSL6 or ACSL5 or MEIKIN Closed in the default model.

22. MAR02967, EC 6.2.1.3
   (11Z)-eicosenoyl-CoA + AMP + PPi → ATP + cis-gondoic acid + CoA  (endoplasmic reticulum)
   Genes: ACSL4 or ACSBG1 or ACSL3 or ACSBG2 or SLC27A2 or ACSL1 or ACSL6 or ACSL5 or MEIKIN Closed in the default model.

23. MAR02968, EC 6.2.1.3
   (13Z)-eicosenoic acid + ATP + CoA → (13Z)-eicosenoyl-CoA + AMP + PPi  (endoplasmic reticulum)
   Genes: ACSL4 or ACSBG1 or ACSL3 or ACSBG2 or SLC27A2 or ACSL1 or ACSL6 or ACSL5 or MEIKIN Closed in the default model.

24. MAR02969, EC 6.2.1.3
   9-eicosenoic acid + ATP + CoA → 9-eicosenoyl-CoA + AMP + PPi  (endoplasmic reticulum)
   Genes: ACSL4 or ACSBG1 or ACSL3 or ACSBG2 or SLC27A2 or ACSL1 or ACSL6 or ACSL5 or MEIKIN Closed in the default model.

25. MAR02970, EC 6.2.1.3
   (8Z,11Z)-eicosadienoyl-CoA + AMP + PPi → 8,11-eicosadienoic acid + ATP + CoA  (endoplasmic reticulum)
   Genes: ACSL4 or ACSBG1 or ACSL3 or ACSBG2 or SLC27A2 or ACSL1 or ACSL6 or ACSL5 or MEIKIN Closed in the default model.

26. MAR02971, EC 6.2.1.3
   (5Z,8Z,11Z)-eicosatrienoyl-CoA + AMP + PPi → ATP + CoA + mead acid  (endoplasmic reticulum)
   Genes: ACSL4 or ACSBG1 or ACSL3 or ACSBG2 or SLC27A2 or ACSL1 or ACSL6 or ACSL5 or MEIKIN Closed in the default model.

27. MAR02972, EC 6.2.1.3
   AMP + heneicosanoyl-CoA + PPi → ATP + CoA + henicosanoic acid  (endoplasmic reticulum)
   Genes: ACSL4 or ACSBG1 or ACSL3 or ACSBG2 or SLC27A2 or ACSL1 or ACSL6 or ACSL5 or MEIKIN Closed in the default model.

28. MAR02973, EC 6.2.1.3
   AMP + docosanoyl-CoA + PPi → ATP + behenic acid + CoA  (endoplasmic reticulum)
   Genes: ACSL4 or ACSBG1 or ACSL3 or ACSBG2 or SLC27A2 or ACSL1 or ACSL6 or ACSL5 or MEIKIN Closed in the default model.

29. MAR02974, EC 6.2.1.3
   (13Z)-docosenoyl-CoA + AMP + PPi → ATP + cis-erucic acid + CoA  (endoplasmic reticulum)
   Genes: ACSL4 or ACSBG1 or ACSL3 or ACSBG2 or SLC27A2 or ACSL1 or ACSL6 or ACSL5 or MEIKIN Closed in the default model.

30. MAR02975, EC 6.2.1.3
   (11Z)-docosenoyl-CoA + AMP + PPi → ATP + cis-cetoleic acid + CoA  (endoplasmic reticulum)
   Genes: ACSL4 or ACSBG1 or ACSL3 or ACSBG2 or SLC27A2 or ACSL1 or ACSL6 or ACSL5 or MEIKIN Closed in the default model.

31. MAR02976, EC 6.2.1.3
   AMP + PPi + tricosanoyl-CoA → ATP + CoA + tricosanoic acid  (endoplasmic reticulum)
   Genes: ACSL4 or ACSBG1 or ACSL3 or ACSBG2 or SLC27A2 or ACSL1 or ACSL6 or ACSL5 or MEIKIN Closed in the default model.

32. MAR02977, EC 6.2.1.3
   AMP + PPi + tetracosanoyl-CoA → ATP + CoA + lignocerate  (endoplasmic reticulum)
   Genes: ACSL4 or ACSBG1 or ACSL3 or ACSBG2 or SLC27A2 or ACSL1 or ACSL6 or ACSL5 or MEIKIN Closed in the default model.

33. MAR02978, EC 6.2.1.3
   (15Z)-tetracosenoyl-CoA + AMP + PPi → ATP + CoA + nervonic acid  (endoplasmic reticulum)
   Genes: ACSL4 or ACSBG1 or ACSL3 or ACSBG2 or SLC27A2 or ACSL1 or ACSL6 or ACSL5 or MEIKIN Closed in the default model.

34. MAR02979, EC 6.2.1.3
   AMP + hexacosanoyl-CoA + PPi → ATP + cerotic acid + CoA  (endoplasmic reticulum)
   Genes: ACSL4 or ACSBG1 or ACSL3 or ACSBG2 or SLC27A2 or ACSL1 or ACSL6 or ACSL5 or MEIKIN Closed in the default model.

35. MAR02980, EC 6.2.1.3
   AMP + hexacosenoyl-CoA + PPi → ATP + CoA + ximenic acid  (endoplasmic reticulum)
   Genes: ACSL4 or ACSBG1 or ACSL3 or ACSBG2 or SLC27A2 or ACSL1 or ACSL6 or ACSL5 or MEIKIN Closed in the default model.

36. MAR02981, EC 6.2.1.3
   AMP + linolenoyl-CoA + PPi → ATP + CoA + linolenate  (endoplasmic reticulum)
   Genes: ACSL4 or ACSBG1 or ACSL3 or ACSBG2 or SLC27A2 or ACSL1 or ACSL6 or ACSL5 or MEIKIN Closed in the default model.

37. MAR02982, EC 6.2.1.3
   (6Z,9Z,12Z,15Z)-octadecatetraenoyl-CoA + AMP + PPi ⇌ ATP + CoA + stearidonic acid  (endoplasmic reticulum)
   Genes: ACSL4 or ACSBG1 or ACSL3 or ACSBG2 or SLC27A2 or ACSL1 or ACSL6 or ACSL5 or MEIKIN

38. MAR02983, EC 6.2.1.3
   (8Z,11Z,14Z,17Z)-eicosatetraenoyl-CoA + AMP + PPi → ATP + CoA + omega-3-arachidonic acid  (endoplasmic reticulum)
   Genes: ACSL4 or ACSBG1 or ACSL3 or ACSBG2 or SLC27A2 or ACSL1 or ACSL6 or ACSL5 or MEIKIN Closed in the default model.

39. MAR02984, EC 6.2.1.3
   (5Z,8Z,11Z,14Z,17Z)-eicosapentaenoyl-CoA + AMP + PPi → ATP + CoA + EPA  (endoplasmic reticulum)
   Genes: ACSL4 or ACSBG1 or ACSL3 or ACSBG2 or SLC27A2 or ACSL1 or ACSL6 or ACSL5 or MEIKIN
   Evidence: PMID 10479480, 9784915, 10479480, 9784915 Closed in the default model.

40. MAR02985, EC 6.2.1.3
   (7Z,10Z,13Z,16Z,19Z)-docosapentaenoyl-CoA + AMP + PPi → ATP + CoA + DPA  (endoplasmic reticulum)
   Genes: ACSL4 or ACSBG1 or ACSL3 or ACSBG2 or SLC27A2 or ACSL1 or ACSL6 or ACSL5 or MEIKIN Closed in the default model.

41. MAR02986, EC 6.2.1.3
   (9Z,12Z,15Z,18Z,21Z)-TPA + ATP + CoA → (9Z,12Z,15Z,18Z,21Z)-tetracosapentaenoyl-CoA + AMP + PPi  (endoplasmic reticulum)
   Genes: ACSL4 or ACSBG1 or ACSL3 or ACSBG2 or SLC27A2 or ACSL1 or ACSL6 or ACSL5 or MEIKIN Closed in the default model.

42. MAR02987, EC 6.2.1.3
   (6Z,9Z,12Z,15Z,18Z,21Z)-THA + ATP + CoA → (6Z,9Z,12Z,15Z,18Z,21Z)-tetracosahexaenoyl-CoA + AMP + PPi  (endoplasmic reticulum)
   Genes: ACSL4 or ACSBG1 or ACSL3 or ACSBG2 or SLC27A2 or ACSL1 or ACSL6 or ACSL5 or MEIKIN
   Evidence: PMID 9784915, 9784915 Closed in the default model.

43. MAR02988, EC 6.2.1.3
   (4Z,7Z,10Z,13Z,16Z,19Z)-docosahexaenoyl-CoA + AMP + PPi → ATP + CoA + DHA  (endoplasmic reticulum)
   Genes: ACSL4 or ACSBG1 or ACSL3 or ACSBG2 or SLC27A2 or ACSL1 or ACSL6 or ACSL5 or MEIKIN Closed in the default model.

44. MAR02989, EC 6.2.1.3
   (11Z,14Z,17Z)-eicosatrienoic acid + ATP + CoA → (11Z,14Z,17Z)-eicosatrienoyl-CoA + AMP + PPi  (endoplasmic reticulum)
   Genes: ACSL4 or ACSBG1 or ACSL3 or ACSBG2 or SLC27A2 or ACSL1 or ACSL6 or ACSL5 or MEIKIN Closed in the default model.

45. MAR02990, EC 6.2.1.3
   13,16,19-docosatrienoic acid + ATP + CoA → 13,16,19-docosatrienoyl-CoA + AMP + PPi  (endoplasmic reticulum)
   Genes: ACSL4 or ACSBG1 or ACSL3 or ACSBG2 or SLC27A2 or ACSL1 or ACSL6 or ACSL5 or MEIKIN Closed in the default model.

46. MAR02991, EC 6.2.1.3
   AMP + linoleoyl-CoA + PPi → ATP + CoA + linoleate  (endoplasmic reticulum)
   Genes: ACSL4 or ACSBG1 or ACSL3 or ACSBG2 or SLC27A2 or ACSL1 or ACSL6 or ACSL5 or MEIKIN
   Evidence: PMID 8584017 Closed in the default model.

47. MAR02992, EC 6.2.1.3
   AMP + gamma-linolenoyl-CoA + PPi → ATP + CoA + gamma-linolenate  (endoplasmic reticulum)
   Genes: ACSL4 or ACSBG1 or ACSL3 or ACSBG2 or SLC27A2 or ACSL1 or ACSL6 or ACSL5 or MEIKIN
   Evidence: PMID 8584017 Closed in the default model.

48. MAR02994, EC 6.2.1.3
   AMP + dihomo-gamma-linolenoyl-CoA + PPi → ATP + CoA + dihomo-gamma-linolenate  (endoplasmic reticulum)
   Genes: ACSL4 or ACSBG1 or ACSL3 or ACSBG2 or SLC27A2 or ACSL1 or ACSL6 or ACSL5 or MEIKIN Closed in the default model.

49. MAR02996, EC 6.2.1.3
   AMP + arachidonyl-CoA + PPi → arachidonate + ATP + CoA  (endoplasmic reticulum)
   Genes: ACSL4 or ACSBG1 or ACSL3 or ACSBG2 or SLC27A2 or ACSL1 or ACSL6 or ACSL5 or MEIKIN
   Evidence: PMID 8584017, 12525535, 11889465 Closed in the default model.

50. MAR02998, EC 6.2.1.3
   (7Z,10Z,13Z,16Z)-docosatetraenoyl-CoA + AMP + PPi → adrenic acid + ATP + CoA  (endoplasmic reticulum)
   Genes: ACSL4 or ACSBG1 or ACSL3 or ACSBG2 or SLC27A2 or ACSL1 or ACSL6 or ACSL5 or MEIKIN Closed in the default model.

51. MAR02999, EC 6.2.1.3
   (9Z,12Z,15Z,18Z)-TTA + ATP + CoA → (9Z,12Z,15Z,18Z)-tetracosatetraenoyl-CoA + AMP + PPi  (endoplasmic reticulum)
   Genes: ACSL4 or ACSBG1 or ACSL3 or ACSBG2 or SLC27A2 or ACSL1 or ACSL6 or ACSL5 or MEIKIN Closed in the default model.

52. MAR03000, EC 6.2.1.3
   (6Z,9Z,12Z,15Z,18Z)-TPA + ATP + CoA → (6Z,9Z,12Z,15Z,18Z)-tetracosapentaenoyl-CoA + AMP + PPi  (endoplasmic reticulum)
   Genes: ACSL4 or ACSBG1 or ACSL3 or ACSBG2 or SLC27A2 or ACSL1 or ACSL6 or ACSL5 or MEIKIN
   Evidence: PMID 10479480, 9784915, 10479480, 9784915 Closed in the default model.

53. MAR03001, EC 6.2.1.3
   (4Z,7Z,10Z,13Z,16Z)-DPA + ATP + CoA → (4Z,7Z,10Z,13Z,16Z)-docosapentaenoyl-CoA + AMP + PPi  (endoplasmic reticulum)
   Genes: ACSL4 or ACSBG1 or ACSL3 or ACSBG2 or SLC27A2 or ACSL1 or ACSL6 or ACSL5 or MEIKIN Closed in the default model.

54. MAR03002, EC 6.2.1.3
   (11Z,14Z)-eicosadienoic acid + ATP + CoA → (11Z,14Z)-eicosadienoyl-CoA + AMP + PPi  (endoplasmic reticulum)
   Genes: ACSL4 or ACSBG1 or ACSL3 or ACSBG2 or SLC27A2 or ACSL1 or ACSL6 or ACSL5 or MEIKIN Closed in the default model.

55. MAR03003, EC 6.2.1.3
   (13Z,16Z)-docosadienoic acid + ATP + CoA → (13Z,16Z)-docosadienoyl-CoA + AMP + PPi  (endoplasmic reticulum)
   Genes: ACSL4 or ACSBG1 or ACSL3 or ACSBG2 or SLC27A2 or ACSL1 or ACSL6 or ACSL5 or MEIKIN Closed in the default model.

Genes: ACSL4, ACSBG1, ACSL3, ACSBG2, SLC27A2, ACSL1, ACSL6, ACSL5, MEIKIN, ACOT2, ACOT4